# Lysine degradation - Streptomyces sp. RPA4-5
KEGG pathway srpa00310
Organism: Streptomyces sp. RPA4-5 (Prokaryotes > Bacteria > Actinomycetota > Streptomyces)
The steps and any description are KEGG's general ones. This genome's genes are matched to them by orthology.
Class: Metabolism > Amino acid metabolism

[Lysine degradation, bacteria, L-lysine => glutarate => succinate/acetyl-CoA (module M00957, partly present)]
Step 1: L-Lysine => 5-Aminopentanamide. L-Lysine + Oxygen <=> 5-Aminopentanamide + CO2 + H2O (R00449, EC 1.13.12.2). Catalysed by lysine 2-monooxygenase: HEP86_06015, HEP86_08125.
Step 2: 5-Aminopentanamide => 5-Aminopentanoate. 5-Aminopentanamide + H2O <=> 5-Aminopentanoate + Ammonia (R02273, EC 3.5.1.30). Catalysed by 5-aminopentanamidase: HEP86_08130.
Step 3: 5-Aminopentanoate <=> 5-Oxopentanoate. 5-Aminopentanoate + 2-Oxoglutarate <=> 5-Oxopentanoate + L-Glutamate (R02274, EC 2.6.1.48). Catalysed by 4-aminobutyrate aminotransferase / (S)-3-amino-2-methylpropionate transaminase / 5-aminovalerate transaminase: gabT (HEP86_29165).
Step 4: 5-Oxopentanoate <=> Glutarate. 5-Oxopentanoate + NAD+ + H2O <=> Glutarate + NADH + H+ (R02401, EC 1.2.1.20). Catalysed by succinate-semialdehyde dehydrogenase / glutarate-semialdehyde dehydrogenase: HEP86_24790, HEP86_34100.
Step 5: Glutarate + 2-Oxoglutarate => (S)-2-Hydroxyglutarate + Succinate. Reaction R12216. No gene is listed for this step.
Step 6: (S)-2-Hydroxyglutarate => 2-Oxoglutarate. (S)-2-Hydroxyglutarate + Quinone <=> 2-Oxoglutarate + Hydroquinone (R12217, EC 1.1.5.13). Catalysed by (S)-2-hydroxyglutarate dehydrogenase: lhgO (HEP86_19065).
Step 7: From the product of step 4: Glutarate => Glutaryl-CoA. Reaction R13035. No gene is listed for this step.
Step 8: Glutaryl-CoA => Crotonoyl-CoA. Glutaryl-CoA + Electron-transferring flavoprotein <=> Crotonoyl-CoA + Reduced electron-transferring flavoprotein + CO2 (R02488, EC 1.3.8.6). Catalysed by glutaryl-CoA dehydrogenase: HEP86_09885.
Step 9: Crotonoyl-CoA => (S)-3-Hydroxybutanoyl-CoA. (S)-3-Hydroxybutanoyl-CoA <=> Crotonoyl-CoA + H2O (R03026, EC 4.2.1.17). Catalysed by enoyl-CoA hydratase: HEP86_28040; 3-hydroxyacyl-CoA dehydrogenase / enoyl-CoA hydratase / 3-hydroxybutyryl-CoA epimerase: HEP86_33555.
Step 10: (S)-3-Hydroxybutanoyl-CoA <=> Acetoacetyl-CoA. (S)-3-Hydroxybutanoyl-CoA + NAD+ <=> Acetoacetyl-CoA + NADH + H+ (R01975, EC 1.1.1.35). Catalysed by 3-hydroxyacyl-CoA dehydrogenase / enoyl-CoA hydratase / 3-hydroxybutyryl-CoA epimerase: HEP86_33555.
Step 11: Acetoacetyl-CoA => Acetyl-CoA. 2 Acetyl-CoA <=> CoA + Acetoacetyl-CoA (R00238, EC 2.3.1.9). Catalysed by acetyl-CoA C-acetyltransferase: HEP86_06665, HEP86_16725, HEP86_27745, HEP86_33550.

[Further reactions]
* L-Lysine <=> D-Lysine (R00460, EC 5.1.1.10). Catalysed by amino-acid racemase: HEP86_01195.
* L-2-Aminoadipate 6-semialdehyde <=> L-2-Aminoadipate (R13037). Catalysed by L-aminoadipate-semialdehyde dehydrogenase: HEP86_38900.
* Enzyme N6-(dihydrolipoyl)lysine => Enzyme N6-(lipoyl)lysine. Enzyme N6-(dihydrolipoyl)lysine + NAD+ <=> Enzyme N6-(lipoyl)lysine + NADH + H+ (R07618, EC 1.8.1.4). Catalysed by dihydrolipoyl dehydrogenase: lpdA (HEP86_12095), lpdA (HEP86_31080).
* Cadaverine => 5-Aminopentanal. Cadaverine + 2-Oxoglutarate <=> 5-Aminopentanal + L-Glutamate (R12214, EC 2.6.1.82). Catalysed by putrescine aminotransferase: HEP86_03410.
* L-Lysine <=> (3S)-3,6-Diaminohexanoate (R00461, EC 5.4.3.2). Catalysed by lysine 2,3-aminomutase: blsG (HEP86_03170), HEP86_03775.
* 4-Trimethylammoniobutanal => 4-Trimethylammoniobutanoate. 4-Trimethylammoniobutanal + NAD+ + H2O <=> 4-Trimethylammoniobutanoate + NADH + H+ (R03283, EC 1.2.1.3). Catalysed by aldehyde dehydrogenase (NAD+): HEP86_09675, HEP86_12950, HEP86_23075, HEP86_25575.

[Compounds on the reference map, across all species]
Acetyl-CoA; 2-Oxoglutarate; Glycine; Succinate; L-Lysine; Thiamin diphosphate; Butanoyl-CoA; Acetoacetate; 2-Oxoadipate; Acetoacetyl-CoA; L-Pipecolate; 5-Aminopentanoate; N6-(L-1,3-Dicarboxypropyl)-L-lysine; (S)-2,3,4,5-Tetrahydropyridine-2-carboxylate; Carnitine; Glutarate; Glutaryl-CoA; D-Lysine; Crotonoyl-CoA; L-2-Aminoadipate; 5-Aminopentanamide; (R)-2-Hydroxyglutarate; (3S)-3,6-Diaminohexanoate; (S)-3-Hydroxybutanoyl-CoA; 4-Trimethylammoniobutanal; 4-Trimethylammoniobutanoate; (3S,5S)-3,5-Diaminohexanoate; Procollagen 5-hydroxy-L-lysine; (3S)-3-Hydroxy-N6,N6,N6-trimethyl-L-lysine; Cadaverine; Protein lysine; N6-Acetyl-L-lysine; 5-Acetamidopentanoate; (S)-2-Hydroxyglutarate; 6-Amino-2-oxohexanoate; 5-Oxopentanoate; 5-Phosphooxy-L-lysine; (S)-5-Amino-3-oxohexanoic acid; N6,N6,N6-Trimethyl-L-lysine; D-Lysopine; L-2-Aminoadipate 6-semialdehyde; Delta1-Piperideine-2-carboxylate; 5-(D-Galactosyloxy)-L-lysine-procollagen; (2R,5S)-2,5-Diaminohexanoate; L-3-Aminobutyryl-CoA; Protein N6-methyl-L-lysine; Protein N6,N6-dimethyl-L-lysine; Protein N6,N6,N6-trimethyl-L-lysine; 6-Acetamido-2-oxohexanoate; 2-Amino-5-oxohexanoate; [Dihydrolipoyllysine-residue succinyltransferase] S-glutaryldihydrolipoyllysine; 5-Aminopentanal; Enzyme N6-(lipoyl)lysine; Enzyme N6-(dihydrolipoyl)lysine; L-Hydroxylysine; 4-Carboxy-1-hydroxybutyryl-ThPP

[Related pathways]
* Citrate cycle (TCA cycle); Lysine biosynthesis; Penicillin and cephalosporin biosynthesis; Biotin metabolism
